SRR9220187.asm1 (Gibbons-Lab/2021_microbiome_course_data): Glycine, serine and threonine metabolism
Organism: an organism or community that the file does not name
7 reactions and 9 genes.
The model file names no subsystems; reactions are grouped by the subsystem or pathway that their identifiers have in BiGG, VMH, KEGG or MetaCyc, so a group may be only a fragment of its pathway.

reaction | equation | compartment | EC | gene rule | PMID
ALAS | Glycine + H+ + Succinyl-CoA <=> 5-Amino-4-oxopentanoate + CO2 + CoA | cytosol | - | - | -
CHOLD3 | Choline + NADP+ => Betaine aldehyde + H+ + NADPH | cytosol | - | k141_102_11 | -
BETALDHx: Betaine-aldehyde dehydrogenase | Betaine aldehyde + H2O + NAD+ => Glycine betaine + 2 H+ + NADH | cytosol | 1.2.1.8 | k141_157_20 | -
CYS: L-cysteine | Hydrogen sulfide + L-Serine <=> L-Cysteine + H2O | cytosol | 4.2.1.22, 4.4.1.1 | k141_77_4 | -
GCCa: Glycine-cleavage complex | Glycine + H+ + Lipoylprotein S2X => S Aminomethyldihydrolipoylprotein CH6NS2X + CO2 | cytosol | 1.4.4.2 | k141_140_4 or (k141_140_4 and k141_146_2) | -
OBDHc: 2-Oxobutanoate dehydrogenase, cytosolic | 2-Oxobutanoate + CoA + NAD+ => CO2 + NADH + Propanoyl-CoA | cytosol | - | (k141_146_3 and k141_146_4 and k141_146_5) or (k141_146_2 and k141_146_3 and k141_146_4 and k141_146_5) | -
SERR: Serine racemase | L-Serine <=> D-Serine | cytosol | 5.1.1.10, 5.1.1.18 | k141_43_59 | -

Genes: k141_157_20, k141_102_11, k141_77_4, k141_140_4, k141_146_2, k141_146_3, k141_146_4, k141_146_5, k141_43_59